SRR9220567.asm1 (Gibbons-Lab/2021_microbiome_course_data): Carbohydrates and related molecules
Organism: an organism or community that the file does not name
16 reactions and 13 genes.
The model file names no subsystems; reactions are grouped by the subsystem or pathway that their identifiers have in BiGG, VMH, KEGG or MetaCyc, so a group may be only a fragment of its pathway.

reaction | equation | compartment | EC | gene rule | PMID
Aldehyde dehydrogenase  propanal  NAD | H2O + NAD+ + Propanal → 2 H+ + NADH + Propionate (n-C3:0) | cytosol | - | k141_429_13 | -
Aldehyde dehydrogenase  aminoacetaldehyde  NAD | Aminoacetaldehyde C2H5NO + H2O + NAD+ → Glycine + 2 H+ + NADH | cytosol | - | k141_429_13 | -
Aldehyde dehydrogenase  pentanal  NAD | H2O + NAD+ + Pentanal → 2 H+ + NADH + Pentanoate | cytosol | 1.2.1.19, 1.2.1.24, 1.2.1.3 | k141_429_13 | -
Aldehyde dehydrogenase  hexanal  NAD | H2O + Hexanal + NAD+ → 2 H+ + Hexanoate (n-C6:0) + NADH | cytosol | 1.2.1.3, 1.2.1.36, 1.2.1.48, 1.2.1.5 | k141_429_13 | -
Beta glucosidase  cellobiose | Cellobiose + H2O → 2 D-Glucose | extracellular space | 3.2.1.21, 3.2.1.74 | k141_184_10 or k141_292_38 | -
Beta glucosidase  methyl alpha D glucoside | H2O + Alpha Methyl D glucoside → D-Glucose + Methanol | extracellular space | 3.2.1.21 | k141_184_10 | -
Beta glucosidase | H2O + Beta Methylglucoside → D-Glucose + Methanol | extracellular space | 3.2.1.21 | k141_184_10 | -
Galactarate dehydratase | D Galactarate → 5 Dehydro 4 deoxy D glucarate + H2O | cytosol | 4.2.1.42 | k141_407_20 | -
5 dehydro 4 deoxyglucarate aldolase | 5 Dehydro 4 deoxy D glucarate → 2 Hydroxy 3 oxopropanoate + Pyruvate | cytosol | 4.1.2.20 | - | -
2 hydroxy 3 oxopropionate reductase  NAD | (R)-Glycerate + NAD+ ⇌ 2 Hydroxy 3 oxopropanoate + H+ + NADH | cytosol | 1.1.1.60 | k141_407_23 | -
Glucarate dehydratase | D-Glucarate → 5 Dehydro 4 deoxy D glucarate + H2O | cytosol | 4.2.1.40 | k141_492_11 | -
Glyoxalate carboligase | 2 Glyoxylate + H+ → 2 Hydroxy 3 oxopropanoate + CO2 | cytosol | 4.1.1.47 | k141_178_37 | -
Inositol catabolic reactions  lumped | 2-Inosose + ATP → ADP + Dihydroxyacetone phosphate + 2 H+ + Malonate semialdehyde | cytosol | - | k141_407_9 and k141_98_87 | -
B phosphoglucomutase | Beta D glucose 6 phosphate ⇌ Beta D Glucose 1 phosphate | cytosol | 5.4.2.6 | k141_143_47 or k141_459_34 | -
Salicin 6 phosphate glucohydrolase | H2O + Salicin 6-phosphate → 2 Hydroxymethyl phenol + D-Glucose 6-phosphate | cytosol | 3.2.1.86 | k141_283_63 or k141_292_38 or (k141_283_63 and k141_292_38) | -
Tartrate decarboxylase | H+ + L-tartrate → CO2 + (R)-Glycerate | cytosol | 4.1.1.73 | k141_152_163 | -